bsubtilis (hollowjellyfish0405/GEM-Analysis-gapseq-AlphaGEM-Zebrafish): isopropanol biosynthesis (engineered)
Organism: an organism or community that the file does not name
6 reactions and 5 genes.

1. Acetyl-CoA:acetyl-CoA C-acetyltransferase, EC 2.3.1.16, 2.3.1.9
   2 Acetyl-CoA <-> CoA + Acetoacetyl-CoA  (cytosol)
   Genes: sp_O32177_O32177 or sp_P45855_P45855

2. Acetoacetyl-CoA hydrolase, EC 3.1.2.11
   H2O + Acetoacetyl-CoA -> H+ + CoA + Acetoacetate  (cytosol)
   Genes: sp_P42315_P42315 and sp_P42316_P42316

3. butanoyl-CoA:acetyl-CoA C-butanoyltransferase, EC 2.3.1.9, 2.3.1.16
   Acetyl-CoA + Butyryl-CoA <-> CoA + 3-Oxohexanoyl-CoA  (cytosol)
   Genes: (sp_O32177_O32177 and sp_P45855_P45855) or sp_O07618_O07618

4. pyruvate ferredoxin oxidoreductase, EC 1.2.7.1, 1.2.7.2
   H+ + CO2 + Acetyl-CoA + 2 Reducedferredoxin <-> Pyruvate + CoA + 2 Oxidizedferredoxin  (cytosol)

5. PDH2, EC 1.2.7.1, 1.2.7.2
   2 H+ + Pyruvate + CoA + FMN -> CO2 + Acetyl-CoA + FMNH2  (cytosol)

6. 2-oxobutanoate:ferredoxin 2-oxidoreductase (CoA-propionylating), EC 1.2.7.1, 1.2.7.2
   CoA + 2-Oxobutyrate + 2 Oxidizedferredoxin -> H+ + CO2 + Propionyl-CoA + 2 Reducedferredoxin  (cytosol)

Genes: sp_O32177_O32177, sp_P45855_P45855, sp_O07618_O07618, sp_P42315_P42315, sp_P42316_P42316